# Glutathione metabolism - Helicobacter pylori UM032
KEGG pathway hpyr00480
Organism: Helicobacter pylori UM032 (Prokaryotes > Bacteria > Campylobacterota > Helicobacter)
Projected from a reference pathway through KEGG orthologs, so not all of it need apply to this organism.
Class: Metabolism > Metabolism of other amino acids

[Reactions]
* Glutathione => Cys-Gly + L-Glutamate. Glutathione + H2O <=> Cys-Gly + L-Glutamate (R00494, EC 3.4.19.13). Catalysed by gamma-glutamyltranspeptidase / glutathione hydrolase: K747_05445.
* Cys-Gly => Glycine + L-Cysteine. Cys-Gly + H2O <=> L-Cysteine + Glycine (R00899, EC 3.4.11.1). Catalysed by leucyl aminopeptidase: K747_06920.
* Glutathione + L-Amino acid => (5-L-Glutamyl)-L-amino acid + Cys-Gly. Glutathione + L-Amino acid <=> Cys-Gly + (5-L-Glutamyl)-L-amino acid (R01262, EC 2.3.2.2). Catalysed by gamma-glutamyltranspeptidase / glutathione hydrolase: K747_05445.
* R-S-Glutathione => R-S-Cysteinylglycine + L-Glutamate. R-S-Glutathione + H2O <=> R-S-Cysteinylglycine + L-Glutamate (R03916, EC 2.3.2.2). Catalysed by gamma-glutamyltranspeptidase / glutathione hydrolase: K747_05445.
* R-S-Cysteinylglycine => S-Substituted L-cysteine + Glycine. R-S-Cysteinylglycine + H2O <=> S-Substituted L-cysteine + Glycine (R04951, EC 3.4.11.1). Catalysed by leucyl aminopeptidase: K747_06920.
* NADP+ => NADPH. Isocitrate + NADP+ <=> 2-Oxoglutarate + CO2 + NADPH + H+ (R00267, EC 1.1.1.42). Catalysed by isocitrate dehydrogenase: K747_12750.
* NADP+ => NADPH. beta-D-Glucose 6-phosphate + NADP+ <=> D-Glucono-1,5-lactone 6-phosphate + NADPH + H+ (R02736, EC 1.1.1.363, 1.1.1.49). Catalysed by glucose-6-phosphate 1-dehydrogenase: K747_05540.
* Putrescine => Spermidine. S-Adenosylmethioninamine + Putrescine <=> 5'-Methylthioadenosine + Spermidine (R01920, EC 2.5.1.16). Catalysed by spermidine synthase: speE (K747_11265).
* Cadaverine => Aminopropylcadaverine. S-Adenosylmethioninamine + Cadaverine <=> 5'-Methylthioadenosine + Aminopropylcadaverine (R08359, EC 2.5.1.16). Catalysed by spermidine synthase: speE.
